pyridine nucleotide cycling (plants) in an organism or community that the file does not name
Subsystem of output_pathwaytools_UTI89 (PaulineGHG/aucomana), a genome-scale metabolic model of an organism or community that the file does not name. It holds 7 reactions and 10 genes.

1. NADH pyrophosphatase (NADPYROPHOSPHAT-RXN)
   NAD+ + H2O => AMP + β-nicotinamide D-ribonucleotide + 2 H+  (cytosol)
   Genes: UTI89_C3823

2. UDP-sugar hydrolase (5'-nucleotidase) (RXN-5841)
   β-nicotinamide D-ribonucleotide + H2O => 1-(β-D ribofuranosyl)nicotinamide + phosphate  (cytosol)
   Genes: (UTI89_C4527) or (UTI89_C0508) or (UTI89_C4530)

3. hypothetical protein YbeK (RXN-8441)
   1-(β-D ribofuranosyl)nicotinamide + H2O => D-ribofuranose + nicotinamide + H+  (cytosol)
   Genes: UTI89_C0647

4. pyrazinamidase/nicotinamidase (NICOTINAMID-RXN)
   nicotinamide + H2O => ammonium + nicotinate  (cytosol)
   Genes: (UTI89_C1964) or (UTI89_C4409)

5. nicotinate phosphoribosyltransferase (NICOTINATEPRIBOSYLTRANS-RXN)
   nicotinate + ATP + 5-phospho-α-D-ribose 1-diphosphate + H2O => ADP + phosphate + β-nicotinate D-ribonucleotide + diphosphate  (cytosol)
   Genes: UTI89_C1003

6. nicotinate-nucleotide adenylyltransferase (NICONUCADENYLYLTRAN-RXN)
   β-nicotinate D-ribonucleotide + ATP + H+ => nicotinate adenine dinucleotide + diphosphate  (cytosol)
   Genes: UTI89_C0642

7. NH(3)-dependent NAD(+) synthetase (NAD-SYNTH-GLN-RXN)
   ATP + L-glutamine + nicotinate adenine dinucleotide + H2O => H+ + L-glutamate + AMP + diphosphate + NAD+  (cytosol)
   Genes: UTI89_C1934

Genes: UTI89_C1934, UTI89_C3823, UTI89_C0642, UTI89_C1964, UTI89_C4409, UTI89_C1003, UTI89_C4527, UTI89_C0508, UTI89_C4530, UTI89_C0647